Methane metabolism in Synechococcus sp. JA-2-3B'a(2-13)
Subsystem of KBase model GCF_000013225.1, a genome-scale metabolic model of Synechococcus sp. JA-2-3B'a(2-13). It holds 3 reactions and 4 genes.
The model file names no subsystems; reactions are grouped by the subsystem or pathway that their identifiers have in BiGG, VMH, KEGG or MetaCyc, so a group may be only a fragment of its pathway.

1. ATP:D-fructose-6-phosphate 1-phosphotransferase (rxn00545_c0), EC 2.7.1.11
   ATP + D-fructose-6-phosphate <-> ADP + H+ + D-fructose-1,6-bisphosphate  (cytosol)
   Genes: CYB_RS10485

2. D-Fructose-1,6-bisphosphate 1-phosphohydrolase (rxn00549_c0), EC 3.1.3.11
   H2O + D-fructose-1,6-bisphosphate -> Phosphate + D-fructose-6-phosphate  (cytosol)
   Genes: CYB_RS10750 or CYB_RS09460

3. D-fructose-1,6-bisphosphate D-glyceraldehyde-3-phosphate-lyase (glycerone-phosphate-forming) (rxn00786_c0), EC 4.1.2.13
   D-fructose-1,6-bisphosphate <-> Glycerone-phosphate + Glyceraldehyde3-phosphate  (cytosol)
   Genes: CYB_RS01690

Genes: CYB_RS10485, CYB_RS10750, CYB_RS09460, CYB_RS01690